SRR9205905.asm1 (Gibbons-Lab/2021_microbiome_course_data): Alginate biosynthesis
Organism: an organism or community that the file does not name
4 reactions and 2 genes.
The model file names no subsystems; reactions are grouped by the subsystem or pathway that their identifiers have in BiGG, VMH, KEGG or MetaCyc, so a group may be only a fragment of its pathway.

1. GDP mannose 6 dehydrogenase
   GDP-D-mannose + H2O + 2 NAD+ -> GDP D mannuronate + 3 H+ + 2 NADH  (cytosol)
   Genes: k141_45_47

2. Prealginate biosynthesis from KT2440
   5 GDP D mannuronate [cytosol] + H2O [cytosol] -> 5 GDP [cytosol] + 5 H+ [periplasm] + Prealginate KT2440 beta 1 4 linked copolymers of beta D mannuronic acid 5 units [periplasm]

3. O Acetylation of Alginate  5 units   acetyl coa dependent
   5 Acetyl-CoA [cytosol] + Prealginate KT2440 beta 1 4 linked copolymers of beta D mannuronic acid 5 units [periplasm] -> Alginate 5 units of D mannuronate completelly acetylated [periplasm] + 5 CoA [cytosol]
   Genes: k141_25_2

4. Alginate secretion  AlgE dependent
   Alginate 5 units of D mannuronate completelly acetylated [periplasm] -> Alginate 5 units of D mannuronate completelly acetylated [extracellular space]